EMBL GEMs Rothia mucilaginosa DY 18: Polyprenyl Metabolism
Organism: Rothia mucilaginosa DY 18
4 reactions and 1 gene.
The model file names no subsystems; reactions are grouped by the subsystem or pathway that their identifiers have in BiGG, VMH, KEGG or MetaCyc, so a group may be only a fragment of its pathway.

- Farnesyl diphosphate + 7 Isopentenyl diphosphate -> 7 Diphosphate + (E,E,E,E,E,E,E,Z,Z) Decaprenyl diphosphate in the cytosol. DCPDPS, no gene assigned.
- Isopentenyl diphosphate + (E,E,E,E,E,E,E,Z,Z) Decaprenyl diphosphate -> Diphosphate + Undecaprenyl diphosphate in the cytosol. UDPDPS2, encoded by WP_012903550.1.
- Farnesyl diphosphate + 7 Isopentenyl diphosphate -> 7 Diphosphate + All trans Decaprenyl diphosphate in the cytosol. Decaprenyl synthase (EC 2.5.1.91), no gene assigned.
- Isopentenyl diphosphate + All trans Decaprenyl diphosphate -> Diphosphate + Undecaprenyl diphosphate in the cytosol. Undecaprenyl-diphosphate synthase, encoded by WP_012903550.1.